Toluene degradation in Aggregatibacter actinomycetemcomitans D7S-1
Subsystem of Path2Models BMID000000142110, a genome-scale metabolic model of Aggregatibacter actinomycetemcomitans D7S-1. It holds 1 reaction and 1 gene.
The model assigns no subsystems; reactions are grouped by the KEGG pathway of their KEGG reaction, so a group may be only a fragment of its pathway. Arrows are two-way because the pipeline did not curate directions.

1. Toluene,NADPH:oxogen oxidoreductase (3-hydroxylating), EC 1.14.13.-
   H2O + 3-phenylphenol + NADP(+) ⇌ H(+) + dioxygen + NADPH + toluene  (intracellular)
   Genes: D7S_00627